Pantothenate and CoA biosynthesis in Bacillus thuringiensis serovar kurstaki str. HD73
Subsystem of Path2Models BMID000000142087, a genome-scale metabolic model of Bacillus thuringiensis serovar kurstaki str. HD73. It holds 19 reactions and 25 genes.
The model assigns no subsystems; reactions are grouped by the KEGG pathway of their KEGG reaction, so a group may be only a fragment of its pathway. Arrows are two-way because the pipeline did not curate directions.

reaction | equation | compartment | EC | gene rule | PMID
MNXR392_i: pyruvate:pyruvate acetaldehydetransferase (decarboxylating) | H(+) + 2 pyruvate <-> CO(2) + 2-acetyllactate | intracellular | 2.2.1.6, 4.1.3.18 | HD73_1000 or HD73_1627 or HD73_1628 or HD73_2026 or HD73_2027 | -
MNXR3145_i: 2,3-Dihydroxy-3-methylbutanoate:NADP+ oxidoreductase (isomerizing) | H(+) + 2-acetyllactate + NADPH <-> NADP(+) + 2,3-dihydroxy-3-methylbutanoate | intracellular | 1.1.1.86 | HD73_1629 or HD73_2028 | -
MNXR1535_i: 2,3-Dihydroxy-3-methylbutanoate hydro-lyase | 2,3-dihydroxy-3-methylbutanoate <-> H2O + 3-methyl-2-oxobutanoate | intracellular | 4.2.1.9 | HD73_2029 | -
MNXR32586_i: L-Valine:2-oxoglutarate aminotransferase | 3-methyl-2-oxobutanoate + L-glutamate <-> L-valine zwitterion + 2-oxoglutarate | intracellular | 2.6.1.42, 2.6.1.6 | HD73_1626 or HD73_2025 or HD73_4467 | -
MNXR3626_i: 5,10-Methylenetetrahydrofolate:3-methyl-2-oxobutanoate hydroxymethyltransferase | (6R)-5,10-methylenetetrahydrofolate + H2O + 3-methyl-2-oxobutanoate <-> (6S)-5,6,7,8-tetrahydrofolate + 2-dehydropantoate | intracellular | 2.1.2.11 | HD73_1772 | -
MNXR1788_i: (R)-Pantoate:NADP+ 2-oxidoreductase | H(+) + NADPH + 2-dehydropantoate <-> NADP(+) + (R)-pantoate | intracellular | 1.1.1.169 | HD73_2048 or HD73_4204 | -
MNXR4088_i: (R)-Pantoate:beta-alanine ligase (AMP-forming) | H(+) + diphosphate(3-) + AMP + (R)-pantothenate <-> beta-alanine zwitterion + ATP + (R)-pantoate | intracellular | 6.3.2.1 | HD73_1773 | -
MNXR855_i: L-aspartate 1-carboxy-lyase (beta-alanine-forming) | H(+) + L-aspartate(1-) <-> CO(2) + beta-alanine zwitterion | intracellular | 4.1.1.11, 4.1.1.15 | HD73_3499 or HD73_1774 | -
MNXR6078_i: Pantothenate amidohydrolase | H2O + (R)-pantothenate <-> beta-alanine zwitterion + (R)-pantoate | intracellular | 3.5.1.22 | HD73_1773 | -
MNXR4382_i: N-[(R)-4'-Phosphopantothenoyl]-L-cysteine carboxy-lyase | H(+) + N-[(R)-4-phosphonatopantothenoyl]-L-cysteinate <-> CO(2) + D-pantetheine 4'-phosphate | intracellular | 4.1.1.36 | HD73_4154 | -
MNXR5843_i: ATP:pantothenate 4'-phosphotransferase | H(+) + D-pantetheine 4'-phosphate + ADP <-> pantetheine + ATP | intracellular | 2.7.1.33, 2.7.1.34 | HD73_0065 or HD73_3076 | -
MNXR4514_i: ATP:pantetheine-4'-phosphate adenylyltransferase | H(+) + ATP + D-pantetheine 4'-phosphate <-> diphosphate(3-) + 3'-dephospho-CoA(2-) | intracellular | 2.7.7.3 | HD73_4213 | -
MNXR1772_i: ATP:dephospho-CoA 3'-phosphotransferase | H(+) + CoA + ADP <-> ATP + 3'-dephospho-CoA(2-) | intracellular | 2.7.1.24 | HD73_4879 | -
MNXR1773_i: Dephospho-CoA nucleotidohydrolase | H2O + 3'-dephospho-CoA(2-) <-> 2 H(+) + AMP + D-pantetheine 4'-phosphate | intracellular | 3.6.1.9 | HD73_4213 | -
MNXR4401_i: (R)-4'-Phosphopantothenate:L-cysteine ligase | H(+) + diphosphate(3-) + AMP + N-[(R)-4-phosphonatopantothenoyl]-L-cysteinate <-> ATP + (R)-4'-phosphopantothenate + L-cysteine zwitterion | intracellular | 6.3.2.5 | HD73_4154 | -
MNXR4400_i: (R)-4'-Phosphopantothenate:L-cysteine ligase | (R)-4'-phosphopantothenate + L-cysteine zwitterion + CTP(3-) <-> H(+) + diphosphate(3-) + CMP + N-[(R)-4-phosphonatopantothenoyl]-L-cysteinate | intracellular | 6.3.2.5 | HD73_4154 | -
MNXR15661_i: ATP:pantothenate 4'-phosphotransferase | H(+) + N-[(R)-4-phosphonatopantothenoyl]-L-cysteinate + ADP <-> ATP + N-[(R)-pantothenoyl]-L-cysteinate | intracellular | 2.7.1.33 | HD73_0065 or HD73_3076 | -
MNXR4362_i: ATP:pantothenate 4'-phosphotransferase | H(+) + (R)-4'-phosphopantothenate + ADP <-> ATP + (R)-pantothenate | intracellular | 2.7.1.33 | HD73_0065 or HD73_3076 | -
MNXR35618_i: CoA:apo-[acyl-carrier-protein] pantetheinephosphotransferase | CoA + apo-[acyl-carrier protein] <-> adenosine 3',5'-bisphosphate + holo-[acyl-carrier protein] | intracellular | 2.7.8.-, 2.7.8.7 | HD73_0228 or HD73_2596 or HD73_2723 | -

Genes: HD73_1626, HD73_2025, HD73_4467, HD73_2029, HD73_1000, HD73_1627, HD73_1628, HD73_2026, HD73_2027, HD73_1773, HD73_3499, HD73_1774, HD73_4879, HD73_0228, HD73_2596, HD73_2723, HD73_0065, HD73_3076, HD73_4154, HD73_2048, HD73_4204, HD73_1772, HD73_1629, HD73_2028, HD73_4213